# Metabolic pathways - Coffea arabica (coffee) (part 1 of 4)
KEGG pathway carb01100
Organism: Coffea arabica (coffee) (Eukaryotes > Plants > Eudicots > Madder family)
Genes are placed on KEGG's reference pathway by orthology. The organism may not use every step.
Only part of this genome's gene assignments is listed here.
Class: Pathway map

## Fatty acid biosynthesis, elongation (module M00083, complete in this genome)
(1) Acetyl-[acyl-carrier protein] + Malonyl-[acyl-carrier protein] <=> Acetoacetyl-[acp]. Acetyl-[acyl-carrier protein] + Malonyl-[acyl-carrier protein] <=> Acetoacetyl-[acp] + CO2 + Acyl-carrier protein (R04355, EC 2.3.1.179). Catalysed by 3-oxoacyl-[acyl-carrier-protein] synthase II: 140003917, 140005062.
(2) Acetoacetyl-[acp] <=> (3R)-3-Hydroxybutanoyl-[acyl-carrier protein]. Reaction R04533.
(3) (3R)-3-Hydroxybutanoyl-[acyl-carrier protein] <=> But-2-enoyl-[acyl-carrier protein]. Reaction R04428.
(4) But-2-enoyl-[acyl-carrier protein] <=> Butyryl-[acp]. Butyryl-[acp] + NADP+ <=> But-2-enoyl-[acyl-carrier protein] + NADPH + H+ (R04430, EC 1.3.1.-). Catalysed by mitochondrial enoyl-[acyl-carrier protein] reductase / trans-2-enoyl-CoA reductase: 113728371.
(5) Butyryl-[acp] + Malonyl-[acyl-carrier protein] <=> 3-Oxohexanoyl-[acp]. Butyryl-[acp] + Malonyl-[acyl-carrier protein] <=> 3-Oxohexanoyl-[acp] + CO2 + Acyl-carrier protein (R04952, EC 2.3.1.179). Catalysed by 3-oxoacyl-[acyl-carrier-protein] synthase II: 140003917, 140005062.
(6) 3-Oxohexanoyl-[acp] <=> (3R)-3-Hydroxyhexanoyl-[acyl-carrier protein]. Reaction R04953.
(7) (3R)-3-Hydroxyhexanoyl-[acyl-carrier protein] <=> trans-Hex-2-enoyl-[acp]. Reaction R04954.
(8) trans-Hex-2-enoyl-[acp] <=> Hexanoyl-[acp]. Hexanoyl-[acp] + NADP+ <=> trans-Hex-2-enoyl-[acp] + NADPH + H+ (R04956, EC 1.3.1.-). Catalysed by mitochondrial enoyl-[acyl-carrier protein] reductase / trans-2-enoyl-CoA reductase: 113728371.
(9) Hexanoyl-[acp] + Malonyl-[acyl-carrier protein] <=> 3-Oxooctanoyl-[acp]. Hexanoyl-[acp] + Malonyl-[acyl-carrier protein] <=> 3-Oxooctanoyl-[acp] + CO2 + Acyl-carrier protein (R04957, EC 2.3.1.179). Catalysed by 3-oxoacyl-[acyl-carrier-protein] synthase II: 140003917, 140005062.
(10) 3-Oxooctanoyl-[acp] <=> (3R)-3-Hydroxyoctanoyl-[acyl-carrier protein]. Reaction R04536.
(11) (3R)-3-Hydroxyoctanoyl-[acyl-carrier protein] <=> trans-Oct-2-enoyl-[acp]. Reaction R04537.
(12) trans-Oct-2-enoyl-[acp] <=> Octanoyl-[acp]. Octanoyl-[acp] + NADP+ <=> trans-Oct-2-enoyl-[acp] + NADPH + H+ (R04959, EC 1.3.1.-). Catalysed by mitochondrial enoyl-[acyl-carrier protein] reductase / trans-2-enoyl-CoA reductase: 113728371.
(13) Octanoyl-[acp] + Malonyl-[acyl-carrier protein] <=> 3-Oxodecanoyl-[acp]. Octanoyl-[acp] + Malonyl-[acyl-carrier protein] <=> 3-Oxodecanoyl-[acp] + CO2 + Acyl-carrier protein (R04960, EC 2.3.1.179). Catalysed by 3-oxoacyl-[acyl-carrier-protein] synthase II: 140003917, 140005062.
(14) 3-Oxodecanoyl-[acp] <=> (3R)-3-Hydroxydecanoyl-[acyl-carrier protein]. Reaction R04534.
(15) (3R)-3-Hydroxydecanoyl-[acyl-carrier protein] <=> trans-Dec-2-enoyl-[acp]. Reaction R04535.
(16) trans-Dec-2-enoyl-[acp] <=> Decanoyl-[acp]. Decanoyl-[acp] + NADP+ <=> trans-Dec-2-enoyl-[acp] + NADPH + H+ (R04962, EC 1.3.1.-). Catalysed by mitochondrial enoyl-[acyl-carrier protein] reductase / trans-2-enoyl-CoA reductase: 113728371.
(17) Decanoyl-[acp] + Malonyl-[acyl-carrier protein] <=> 3-Oxododecanoyl-[acp]. Decanoyl-[acp] + Malonyl-[acyl-carrier protein] <=> 3-Oxododecanoyl-[acp] + CO2 + Acyl-carrier protein (R04963, EC 2.3.1.179). Catalysed by 3-oxoacyl-[acyl-carrier-protein] synthase II: 140003917, 140005062.
(18) 3-Oxododecanoyl-[acp] <=> (3R)-3-Hydroxydodecanoyl-[acyl-carrier protein]. Reaction R04964.
(19) (3R)-3-Hydroxydodecanoyl-[acyl-carrier protein] <=> trans-Dodec-2-enoyl-[acp]. Reaction R04965.
(20) trans-Dodec-2-enoyl-[acp] <=> Dodecanoyl-[acyl-carrier protein]. Dodecanoyl-[acyl-carrier protein] + NADP+ <=> trans-Dodec-2-enoyl-[acp] + NADPH + H+ (R04725, EC 1.3.1.-). Catalysed by mitochondrial enoyl-[acyl-carrier protein] reductase / trans-2-enoyl-CoA reductase: 113728371.
(21) Dodecanoyl-[acyl-carrier protein] + Malonyl-[acyl-carrier protein] <=> 3-Oxotetradecanoyl-[acp]. Dodecanoyl-[acyl-carrier protein] + Malonyl-[acyl-carrier protein] <=> 3-Oxotetradecanoyl-[acp] + CO2 + Acyl-carrier protein (R04726, EC 2.3.1.179). Catalysed by 3-oxoacyl-[acyl-carrier-protein] synthase II: 140003917, 140005062.
(22) 3-Oxotetradecanoyl-[acp] <=> (3R)-3-Hydroxytetradecanoyl-[acyl-carrier protein]. Reaction R04566.
(23) (3R)-3-Hydroxytetradecanoyl-[acyl-carrier protein] <=> trans-Tetradec-2-enoyl-[acp]. Reaction R04568.
(24) trans-Tetradec-2-enoyl-[acp] <=> Tetradecanoyl-[acp]. Tetradecanoyl-[acp] + NADP+ <=> trans-Tetradec-2-enoyl-[acp] + NADPH + H+ (R04967, EC 1.3.1.-). Catalysed by mitochondrial enoyl-[acyl-carrier protein] reductase / trans-2-enoyl-CoA reductase: 113728371.
(25) Tetradecanoyl-[acp] + Malonyl-[acyl-carrier protein] <=> 3-Oxohexadecanoyl-[acp]. Tetradecanoyl-[acp] + Malonyl-[acyl-carrier protein] <=> 3-Oxohexadecanoyl-[acp] + CO2 + Acyl-carrier protein (R04968, EC 2.3.1.179). Catalysed by 3-oxoacyl-[acyl-carrier-protein] synthase II: 140003917, 140005062.
(26) 3-Oxohexadecanoyl-[acp] <=> (3R)-3-Hydroxypalmitoyl-[acyl-carrier protein]. Reaction R04543.
(27) (3R)-3-Hydroxypalmitoyl-[acyl-carrier protein] <=> trans-Hexadec-2-enoyl-[acp]. Reaction R04544.
(28) trans-Hexadec-2-enoyl-[acp] <=> Hexadecanoyl-[acp]. Hexadecanoyl-[acp] + NADP+ <=> trans-Hexadec-2-enoyl-[acp] + NADPH + H+ (R04970, EC 1.3.1.-). Catalysed by mitochondrial enoyl-[acyl-carrier protein] reductase / trans-2-enoyl-CoA reductase: 113728371.

## Phylloquinone biosynthesis, chorismate (+ phytyl-PP) => phylloquinol (module M00932, complete in this genome)
(1) Chorismate <=> Isochorismate (R01717, EC 5.4.4.2). Catalysed by menaquinone-specific isochorismate synthase: 113741375; isochorismate synthase / 2-succinyl-5-enolpyruvyl-6-hydroxy-3-cyclohexene-1-carboxylate synthase / 2-succinyl-6-hydroxy-2,4-cyclohexadiene-1-carboxylate synthase / o-succinylbenzoate synthase: 113716228, 113716230, 140004547.
(2) Isochorismate <=> 2-Succinyl-5-enolpyruvyl-6-hydroxy-3-cyclohexene-1-carboxylate. Isochorismate + 2-Oxoglutarate <=> 2-Succinyl-5-enolpyruvyl-6-hydroxy-3-cyclohexene-1-carboxylate + CO2 (R08165, EC 2.2.1.9). Catalysed by isochorismate synthase / 2-succinyl-5-enolpyruvyl-6-hydroxy-3-cyclohexene-1-carboxylate synthase / 2-succinyl-6-hydroxy-2,4-cyclohexadiene-1-carboxylate synthase / o-succinylbenzoate synthase: 113716228, 113716230, 140004547.
(3) 2-Succinyl-5-enolpyruvyl-6-hydroxy-3-cyclohexene-1-carboxylate <=> (1R,6R)-6-Hydroxy-2-succinylcyclohexa-2,4-diene-1-carboxylate. 2-Succinyl-5-enolpyruvyl-6-hydroxy-3-cyclohexene-1-carboxylate <=> (1R,6R)-6-Hydroxy-2-succinylcyclohexa-2,4-diene-1-carboxylate + Pyruvate (R08166, EC 4.2.99.20). Catalysed by isochorismate synthase / 2-succinyl-5-enolpyruvyl-6-hydroxy-3-cyclohexene-1-carboxylate synthase / 2-succinyl-6-hydroxy-2,4-cyclohexadiene-1-carboxylate synthase / o-succinylbenzoate synthase: 113716228, 113716230, 140004547.
(4) (1R,6R)-6-Hydroxy-2-succinylcyclohexa-2,4-diene-1-carboxylate <=> 2-Succinylbenzoate. 2-Succinylbenzoate + H2O <=> (1R,6R)-6-Hydroxy-2-succinylcyclohexa-2,4-diene-1-carboxylate (R04031, EC 4.2.1.113). Catalysed by isochorismate synthase / 2-succinyl-5-enolpyruvyl-6-hydroxy-3-cyclohexene-1-carboxylate synthase / 2-succinyl-6-hydroxy-2,4-cyclohexadiene-1-carboxylate synthase / o-succinylbenzoate synthase: 113716228, 113716230, 140004547.
(5) 2-Succinylbenzoate <=> 2-Succinylbenzoyl-CoA. ATP + 2-Succinylbenzoate + CoA <=> AMP + Diphosphate + 2-Succinylbenzoyl-CoA (R04030, EC 6.2.1.26). Catalysed by o-succinylbenzoate---CoA ligase: 113709104, 140014839.
(6) 2-Succinylbenzoyl-CoA <=> 1,4-Dihydroxy-2-naphthoyl-CoA. Reaction R07263.
(7) 1,4-Dihydroxy-2-naphthoyl-CoA <=> 1,4-Dihydroxy-2-naphthoate. 1,4-Dihydroxy-2-naphthoyl-CoA + H2O <=> 1,4-Dihydroxy-2-naphthoate + CoA (R07262, EC 3.1.2.28). Catalysed by 1,4-dihydroxy-2-naphthoyl-CoA hydrolase: 113702670.
(8) 1,4-Dihydroxy-2-naphthoate <=> 2-Carboxy-1,4-naphthoquinone. Reaction R12254.
(9) 2-Carboxy-1,4-naphthoquinone + Phytyl diphosphate <=> 2-Phytyl-1,4-naphthoquinone. Phytyl diphosphate + 2-Carboxy-1,4-naphthoquinone <=> 2-Phytyl-1,4-naphthoquinone + Diphosphate + CO2 (R12255, EC 2.5.1.130). Catalysed by 2-carboxy-1,4-naphthoquinone phytyltransferase: 113731629.
(10) 2-Phytyl-1,4-naphthoquinone <=> Demethylphylloquinol. Reaction R11061.
(11) Demethylphylloquinol <=> Phylloquinol. Reaction R04994.

## Crocin biosynthesis, crocetin => crocin (module M00900, complete in this genome)
(1) Crocetin <=> beta-D-Glucosyl crocetin. UDP-glucose + Crocetin <=> UDP + beta-D-Glucosyl crocetin (R09757, EC 2.4.1.271). Catalysed by crocetin glucosyltransferase: 113734539, 113734543, 113734544, 113735542, 113736400, 113736895, 113737317.
(2) beta-D-Glucosyl crocetin <=> beta-D-Gentiobiosyl crocetin. UDP-glucose + beta-D-Glucosyl crocetin <=> UDP + beta-D-Gentiobiosyl crocetin (R10988, EC 2.4.1.330). Catalysed by beta-D-glucosyl crocetin beta-1,6-glucosyltransferase: 113721753.
(3) beta-D-Gentiobiosyl crocetin <=> trans-Crocetin (beta-D-glucosyl) (beta-D-gentibiosyl) ester. UDP-glucose + beta-D-Gentiobiosyl crocetin <=> UDP + trans-Crocetin (beta-D-glucosyl) (beta-D-gentibiosyl) ester (R09759, EC 2.4.1.271). Catalysed by crocetin glucosyltransferase: 113734539, 113734543, 113734544, 113735542, 113736400, 113736895, 113737317.
(4) From the product of step 1: beta-D-Glucosyl crocetin <=> Bis(beta-D-glucosyl) crocetin. UDP-glucose + beta-D-Glucosyl crocetin <=> UDP + Bis(beta-D-glucosyl) crocetin (R09758, EC 2.4.1.271). Catalysed by crocetin glucosyltransferase: 113734539, 113734543, 113734544, 113735542, 113736400, 113736895, 113737317.
(5) Bis(beta-D-glucosyl) crocetin <=> trans-Crocetin (beta-D-glucosyl) (beta-D-gentibiosyl) ester. UDP-glucose + Bis(beta-D-glucosyl) crocetin <=> UDP + trans-Crocetin (beta-D-glucosyl) (beta-D-gentibiosyl) ester (R10989, EC 2.4.1.330). Catalysed by beta-D-glucosyl crocetin beta-1,6-glucosyltransferase: 113721753.
(6) trans-Crocetin (beta-D-glucosyl) (beta-D-gentibiosyl) ester <=> Crocin. UDP-glucose + trans-Crocetin (beta-D-glucosyl) (beta-D-gentibiosyl) ester <=> UDP + Crocin (R10990, EC 2.4.1.330). Catalysed by beta-D-glucosyl crocetin beta-1,6-glucosyltransferase: 113721753.

## Lysine biosynthesis, DAP aminotransferase pathway, aspartate => lysine (module M00527, complete in this genome)
(1) L-Aspartate <=> 4-Phospho-L-aspartate. ATP + L-Aspartate <=> ADP + 4-Phospho-L-aspartate (R00480, EC 2.7.2.4). Catalysed by aspartate kinase: 113723034.
(2) 4-Phospho-L-aspartate <=> L-Aspartate 4-semialdehyde. L-Aspartate 4-semialdehyde + Orthophosphate + NADP+ <=> 4-Phospho-L-aspartate + NADPH + H+ (R02291, EC 1.2.1.11). Catalysed by aspartate-semialdehyde dehydrogenase: 140016885.
(3) L-Aspartate 4-semialdehyde <=> (2S,4S)-4-Hydroxy-2,3,4,5-tetrahydrodipicolinate. Reaction R10147.
(4) (2S,4S)-4-Hydroxy-2,3,4,5-tetrahydrodipicolinate <=> 2,3,4,5-Tetrahydrodipicolinate. 2,3,4,5-Tetrahydrodipicolinate + NAD+ + H2O <=> (2S,4S)-4-Hydroxy-2,3,4,5-tetrahydrodipicolinate + NADH + H+ (R04198, EC 1.17.1.8). Catalysed by 4-hydroxy-tetrahydrodipicolinate reductase: 113736585. Alternatively: 2,3,4,5-Tetrahydrodipicolinate + NADP+ + H2O <=> (2S,4S)-4-Hydroxy-2,3,4,5-tetrahydrodipicolinate + NADPH + H+ (R04199, EC 1.17.1.8). Catalysed by 4-hydroxy-tetrahydrodipicolinate reductase: 113736585.
(5) 2,3,4,5-Tetrahydrodipicolinate <=> LL-2,6-Diaminoheptanedioate. Reaction R07613.
(6) LL-2,6-Diaminoheptanedioate <=> meso-2,6-Diaminoheptanedioate. Reaction R02735.
(7) meso-2,6-Diaminoheptanedioate <=> L-Lysine. meso-2,6-Diaminoheptanedioate <=> L-Lysine + CO2 (R00451, EC 4.1.1.20). Catalysed by diaminopimelate decarboxylase: 113726289, 113731267.

## Citrate cycle, first carbon oxidation, oxaloacetate => 2-oxoglutarate (module M00010, complete in this genome)
(1) Oxaloacetate + Acetyl-CoA <=> Citrate. Citrate + CoA <=> Acetyl-CoA + H2O + Oxaloacetate (R00351, EC 2.3.3.1). Catalysed by citrate synthase: 113690611, 113732173.
(2) Citrate <=> Isocitrate. Reaction R01325 then R01900 or R01324.
(3) Isocitrate <=> 2-Oxoglutarate. Isocitrate + NADP+ <=> Oxalosuccinate + NADPH + H+ (R01899, EC 1.1.1.42). Catalysed by isocitrate dehydrogenase: 113723064. Then: Oxalosuccinate <=> 2-Oxoglutarate + CO2 (R00268, EC 1.1.1.42). Catalysed by isocitrate dehydrogenase: 113723064. Alternatively: Isocitrate + NADP+ <=> 2-Oxoglutarate + CO2 + NADPH + H+ (R00267, EC 1.1.1.42). Catalysed by isocitrate dehydrogenase: 113723064.

## Gluconeogenesis, oxaloacetate => fructose-6P (module M00003, complete in this genome)
(1) Oxaloacetate <=> Phosphoenolpyruvate. ATP + Oxaloacetate <=> ADP + Phosphoenolpyruvate + CO2 (R00341, EC 4.1.1.49). Catalysed by phosphoenolpyruvate carboxykinase (ATP): 113701972, 113712864.
(2) Phosphoenolpyruvate <=> 2-Phospho-D-glycerate. Reaction R00658.
(3) 2-Phospho-D-glycerate <=> 3-Phospho-D-glycerate (R01518, EC 5.4.2.11). Catalysed by 2,3-bisphosphoglycerate-dependent phosphoglycerate mutase: 113713404.
(4) 3-Phospho-D-glycerate <=> 3-Phospho-D-glyceroyl phosphate. ATP + 3-Phospho-D-glycerate <=> ADP + 3-Phospho-D-glyceroyl phosphate (R01512, EC 2.7.2.3). Catalysed by phosphoglycerate kinase: 113688224, 113691083, 140004272.
(5) 3-Phospho-D-glyceroyl phosphate <=> D-Glyceraldehyde 3-phosphate. Reaction R01061 or R01063.
(6) D-Glyceraldehyde 3-phosphate <=> Glycerone phosphate. Reaction R01015.
(7) Glycerone phosphate + D-Glyceraldehyde 3-phosphate <=> D-Fructose 1,6-bisphosphate. D-Fructose 1,6-bisphosphate <=> Glycerone phosphate + D-Glyceraldehyde 3-phosphate (R01068, EC 4.1.2.13). Catalysed by fructose-bisphosphate aldolase, class I: 113695172, 140021506.
(8) D-Fructose 1,6-bisphosphate <=> D-Fructose 6-phosphate. Reaction R00762.

## C10-C20 isoprenoid biosynthesis, bacteria (module M00364, complete in this genome)
(1) Dimethylallyl diphosphate + Isopentenyl diphosphate <=> Geranyl diphosphate. Dimethylallyl diphosphate + Isopentenyl diphosphate <=> Diphosphate + Geranyl diphosphate (R01658, EC 2.5.1.1). Catalysed by farnesyl diphosphate synthase: 140014399; geranylgeranyl diphosphate synthase, type II: 113690509, 113699267, 113701217, 113711043.
(2) Geranyl diphosphate + Isopentenyl diphosphate <=> trans,trans-Farnesyl diphosphate. Geranyl diphosphate + Isopentenyl diphosphate <=> Diphosphate + trans,trans-Farnesyl diphosphate (R02003, EC 2.5.1.10). Catalysed by farnesyl diphosphate synthase: 140014399; geranylgeranyl diphosphate synthase, type II: 113690509, 113699267, 113701217, 113711043.
(3) trans,trans-Farnesyl diphosphate + Isopentenyl diphosphate <=> Geranylgeranyl diphosphate. trans,trans-Farnesyl diphosphate + Isopentenyl diphosphate <=> Diphosphate + Geranylgeranyl diphosphate (R02061, EC 2.5.1.29). Catalysed by geranylgeranyl diphosphate synthase, type II: 113690509, 113699267, 113701217, 113711043.

## Pectin degradation (module M00081, complete in this genome)
(1) Pectin <=> Pectate. Pectin + n H2O <=> n Methanol + Pectate (R02362, EC 3.1.1.11). Catalysed by pectinesterase: 113689646, 113692644, 113693670, 113698558, 113716904, 113721099, 113724630, 113725840, 113727380, 113735122, 113735532, 113736667, 113737311, 113742087, 140008466, 140010240, 140035807.
(2) Pectate <=> Digalacturonate. Pectate + H2O <=> Digalacturonate + Pectate (R02360, EC 3.2.1.15). Catalysed by polygalacturonase: 113693032, 113707038, 113724185, 113733748, 113733758, 113733771, 113733791, 113733794, 113735189, 113736464, 113739342, 140038159, 140038322, 140038589.
(3) Digalacturonate <=> D-Galacturonate. Digalacturonate + H2O <=> 2 D-Galacturonate (R07413, EC 3.2.1.67). Catalysed by galacturan 1,4-alpha-galacturonidase: 140017021.

## Glycogen biosynthesis, glucose-1P => glycogen/starch (module M00854, complete in this genome)
(1) D-Glucose 1-phosphate <=> UDP-glucose. UTP + D-Glucose 1-phosphate <=> Diphosphate + UDP-glucose (R00289, EC 2.7.7.64). Catalysed by UDP-sugar pyrophosphorylase: 113713491.
(2) UDP-glucose <=> Amylose. Reaction R00292.
(3) From the substrate of step 1: D-Glucose 1-phosphate <=> ADP-glucose. ATP + D-Glucose 1-phosphate <=> Diphosphate + ADP-glucose (R00948, EC 2.7.7.27). Catalysed by glucose-1-phosphate adenylyltransferase: 113690351, 113710909, 113726294, 113734093.
(4) ADP-glucose <=> Amylose. ADP-glucose + Amylose <=> ADP + Amylose (R02421, EC 2.4.1.21). Catalysed by starch synthase: 113692694, 113709412, 113710223.
(5) Amylose <=> Starch. Reaction R02110.

## C4-dicarboxylic acid cycle, NADP - malic enzyme type (module M00172, complete in this genome)
(1) Phosphoenolpyruvate <=> Oxaloacetate. Orthophosphate + Oxaloacetate <=> H2O + Phosphoenolpyruvate + CO2 (R00345, EC 4.1.1.31). Catalysed by phosphoenolpyruvate carboxylase: 113688642, 113716478.
(2) Oxaloacetate <=> (S)-Malate. (S)-Malate + NADP+ <=> Oxaloacetate + NADPH + H+ (R00343, EC 1.1.1.82). Catalysed by malate dehydrogenase (NADP+): 113730753.
(3) (S)-Malate <=> Pyruvate + CO2. Reaction R00216.
(4) Pyruvate <=> Phosphoenolpyruvate. Reaction R00206.

## Assimilatory nitrate reduction, nitrate => ammonia (module M00531, complete in this genome)
(1) Nitrate <=> Nitrite. Nitrite + NAD+ + H2O <=> Nitrate + NADH + H+ (R00794, EC 1.7.1.1, 1.7.1.2). Catalysed by nitrate reductase (NAD(P)H): 113711077, 113713551. Alternatively: Nitrite + NADP+ + H2O <=> Nitrate + NADPH + H+ (R00796, EC 1.7.1.2, 1.7.1.3). Catalysed by nitrate reductase (NAD(P)H): 113711077, 113713551.
(2) Nitrite <=> Ammonia. Reaction R00790 or R00787 or R00789.

## Lipoic acid biosynthesis, plants and bacteria, octanoyl-ACP => dihydrolipoyl-E2/H (module M00881, complete in this genome)
(1) Octanoyl-[acp] <=> [Lipoyl-carrier protein E2]-N6-octanoyl-L-lysine. Octanoyl-[acp] + Lipoyl-carrier protein E2 <=> [Lipoyl-carrier protein E2]-N6-octanoyl-L-lysine + Acyl-carrier protein (R12427, EC 2.3.1.181). Catalysed by lipoyl(octanoyl) transferase: 113701157.
(2) [Lipoyl-carrier protein E2]-N6-octanoyl-L-lysine <=> Enzyme N6-(dihydrolipoyl)lysine. Reaction R12423.
(3) From the substrate of step 1: Octanoyl-[acp] <=> [Glycine cleavage system H]-N6-octanoyl-L-lysine. Octanoyl-[acp] + Glycine cleavage system H <=> [Glycine cleavage system H]-N6-octanoyl-L-lysine + Acyl-carrier protein (R12428, EC 2.3.1.181). Catalysed by lipoyl(octanoyl) transferase: 113701157.
(4) [Glycine cleavage system H]-N6-octanoyl-L-lysine <=> Dihydrolipoylprotein. Reaction R12424.

## UDP-L-Rha biosynthesis, UDP-Glc => UDP-L-Rha (module M01021, complete in this genome)
(1) UDP-glucose <=> UDP-4-dehydro-6-deoxy-D-glucose. Reaction R00293.
(2) UDP-4-dehydro-6-deoxy-D-glucose <=> UDP-4-keto-rhamnose (R08704, EC 1.1.1.-, 5.1.3.-). Catalysed by 3,5-epimerase/4-reductase: 113703646, 113707188.
(3) UDP-4-keto-rhamnose <=> UDP-L-rhamnose. UDP-4-keto-rhamnose + NADPH + H+ <=> UDP-L-rhamnose + NADP+ (R08705, EC 1.1.1.-). Catalysed by 3,5-epimerase/4-reductase: 113703646, 113707188.

## UDP-GlcA biosynthesis, myo-inositol => GlcA => UDP-GlcA (module M00994, complete in this genome)
(1) myo-Inositol <=> D-Glucuronate. Reaction R01184.
(2) D-Glucuronate <=> D-Glucuronate 1-phosphate. ATP + D-Glucuronate <=> ADP + D-Glucuronate 1-phosphate (R01476, EC 2.7.1.43). Catalysed by glucuronokinase: 113710217, 140014266.
(3) D-Glucuronate 1-phosphate <=> UDP-glucuronate. UTP + D-Glucuronate 1-phosphate <=> Diphosphate + UDP-glucuronate (R01381, EC 2.7.7.64). Catalysed by UDP-sugar pyrophosphorylase: 113713491.

## UDP-GlcNAc biosynthesis, GlcNAc => UDP-GlcNAc (module M01003, complete in this genome)
(1) N-Acetyl-D-glucosamine <=> N-Acetyl-D-glucosamine 6-phosphate. ATP + N-Acetyl-D-glucosamine <=> ADP + N-Acetyl-D-glucosamine 6-phosphate (R01201, EC 2.7.1.59). Catalysed by N-acetylglucosamine kinase: 140007611.
(2) N-Acetyl-D-glucosamine 6-phosphate <=> N-Acetyl-alpha-D-glucosamine 1-phosphate (R08193, EC 5.4.2.3). Catalysed by phosphoacetylglucosamine mutase: 113719875.
(3) N-Acetyl-alpha-D-glucosamine 1-phosphate <=> UDP-N-acetyl-alpha-D-glucosamine. Reaction R00416.

## Photorespiration (module M00532, partly present)
(1) D-Ribulose 1,5-bisphosphate <=> 2-Phosphoglycolate + 3-Phospho-D-glycerate. D-Ribulose 1,5-bisphosphate + Oxygen <=> 3-Phospho-D-glycerate + 2-Phosphoglycolate (R03140, EC 4.1.1.39). Catalysed by ribulose-bisphosphate carboxylase large chain: rbcL (4421771); ribulose-bisphosphate carboxylase small chain: 113698165.
(2) 2-Phosphoglycolate <=> Glycolate. 2-Phosphoglycolate + H2O <=> Glycolate + Orthophosphate (R01334, EC 3.1.3.18). Catalysed by phosphoglycolate phosphatase: 113708826, 113708992.
(3) Glycolate + Oxygen <=> Glyoxylate + Hydrogen peroxide. Reaction R00475.
(4) Hydrogen peroxide => Oxygen. 2 Hydrogen peroxide <=> Oxygen + 2 H2O (R00009, EC 1.11.1.6). Catalysed by catalase: 113698290, 113701308, 140016067.
(5) From the product of step 3: Glyoxylate + L-Glutamate <=> 2-Oxoglutarate + Glycine. Glycine + 2-Oxoglutarate <=> Glyoxylate + L-Glutamate (R00372, EC 2.6.1.44). Catalysed by alanine-glyoxylate transaminase / serine-glyoxylate transaminase / serine-pyruvate transaminase: 113702507.
  Alternative to step 5: Glyoxylate <=> Glycine. L-Alanine + Glyoxylate <=> Pyruvate + Glycine (R00369, EC 2.6.1.44). Catalysed by alanine-glyoxylate transaminase / serine-glyoxylate transaminase / serine-pyruvate transaminase: 113702507.
(6) Glycine <=> L-Serine. Reaction R00945.
(7) L-Serine + Glyoxylate <=> Hydroxypyruvate + Glycine (R00588, EC 2.6.1.45). Catalysed by alanine-glyoxylate transaminase / serine-glyoxylate transaminase / serine-pyruvate transaminase: 113702507.
(8) Hydroxypyruvate <=> D-Glycerate. D-Glycerate + NAD+ <=> Hydroxypyruvate + NADH + H+ (R01388, EC 1.1.1.29). Catalysed by glycerate dehydrogenase: 113710402. Alternatively: D-Glycerate + NADP+ <=> Hydroxypyruvate + NADPH + H+ (R01392, EC 1.1.1.79). Catalysed by glyoxylate/succinic semialdehyde reductase: 113731792, 113742729, 140003694.
(9) D-Glycerate <=> 3-Phospho-D-glycerate. ATP + D-Glycerate <=> ADP + 3-Phospho-D-glycerate (R01514, EC 2.7.1.31). Catalysed by D-glycerate 3-kinase: 140003799.
(10) From the product of step 7: Glycine <=> Ammonia. Glycine + Tetrahydrofolate + NAD+ <=> 5,10-Methylenetetrahydrofolate + Ammonia + CO2 + NADH + H+ (R01221, EC 1.4.1.27). Catalysed by glycine cleavage system T protein (aminomethyltransferase): 113708606.

## Deoxyribonucleotide biosynthesis, ADP/GDP/CDP/UDP => dATP/dGTP/dCTP/dUTP (module M00053, partly present)
(1) ADP <=> dADP. Reaction R02017.
(2) dADP <=> dATP. ATP + dADP <=> ADP + dATP (R01137, EC 2.7.4.6). Catalysed by nucleoside-diphosphate kinase: 113703916.
(3) New starting compound: GDP <=> dGDP. Reaction R02019.
(4) dGDP <=> dGTP. ATP + dGDP <=> ADP + dGTP (R01857, EC 2.7.4.6). Catalysed by nucleoside-diphosphate kinase: 113703916.
(5) New starting compound: CDP <=> dCDP. Reaction R02024.
(6) dCDP <=> dCTP. ATP + dCDP <=> ADP + dCTP (R02326, EC 2.7.4.6). Catalysed by nucleoside-diphosphate kinase: 113703916.
(7) New starting compound: UDP <=> dUDP. Reaction R02018.
(8) dUDP <=> dUTP. ATP + dUDP <=> ADP + dUTP (R02331, EC 2.7.4.6). Catalysed by nucleoside-diphosphate kinase: 113703916.

## Threonine biosynthesis, aspartate => homoserine => threonine (module M00018, partly present)
(1) L-Aspartate <=> 4-Phospho-L-aspartate. Reaction R00480 (113723034), as in step 1 of module M00527.
(2) 4-Phospho-L-aspartate <=> L-Aspartate 4-semialdehyde. Reaction R02291 (140016885), as in step 2 of module M00527.
(3) L-Aspartate 4-semialdehyde <=> L-Homoserine. Reaction R01773 or R01775.
(4) L-Homoserine <=> O-Phospho-L-homoserine. ATP + L-Homoserine <=> ADP + O-Phospho-L-homoserine (R01771, EC 2.7.1.39). Catalysed by homoserine kinase: 113717165, 113719551.
(5) O-Phospho-L-homoserine <=> L-Threonine. O-Phospho-L-homoserine + H2O <=> L-Threonine + Orthophosphate (R01466, EC 4.2.3.1). Catalysed by threonine synthase: 113695489.

## Ornithine biosynthesis, glutamate => ornithine (module M00028, partly present)
(1) L-Glutamate <=> N-Acetyl-L-glutamate. Reaction R00259.
(2) N-Acetyl-L-glutamate <=> N-Acetyl-L-glutamate 5-phosphate. ATP + N-Acetyl-L-glutamate <=> ADP + N-Acetyl-L-glutamate 5-phosphate (R02649, EC 2.7.2.8). Catalysed by acetylglutamate kinase: 140010184, 140010552.
(3) N-Acetyl-L-glutamate 5-phosphate <=> N-Acetyl-L-glutamate 5-semialdehyde. Reaction R03443.
(4) N-Acetyl-L-glutamate 5-semialdehyde <=> N-Acetylornithine. N-Acetylornithine + 2-Oxoglutarate <=> N-Acetyl-L-glutamate 5-semialdehyde + L-Glutamate (R02283, EC 2.6.1.11). Catalysed by acetylornithine aminotransferase: 113708445, 113717381.
(5) N-Acetylornithine <=> L-Ornithine. N-Acetylornithine + H2O <=> Acetate + L-Ornithine (R00669, EC 3.5.1.16). Catalysed by acetylornithine deacetylase: 113704272, 113707379, 113717101.

## Guanine ribonucleotide biosynthesis, IMP => GDP,GTP (module M00050, partly present)
(1) IMP <=> Xanthosine 5'-phosphate. Reaction R01130.
(2) Xanthosine 5'-phosphate <=> GMP. ATP + Xanthosine 5'-phosphate + Ammonia <=> AMP + Diphosphate + GMP (R01230, EC 6.3.5.2). Catalysed by GMP synthase (glutamine-hydrolysing): 140013612. Alternatively: ATP + Xanthosine 5'-phosphate + L-Glutamine + H2O <=> AMP + Diphosphate + GMP + L-Glutamate (R01231, EC 6.3.5.2). Catalysed by GMP synthase (glutamine-hydrolysing): 140013612.
(3) GMP <=> GDP. Reaction R00332.
(4) GDP <=> GTP. ATP + GDP <=> ADP + GTP (R00330, EC 2.7.4.6). Catalysed by nucleoside-diphosphate kinase: 113703916.

## Pyrimidine ribonucleotide biosynthesis, UMP => UDP/UTP,CDP/CTP (module M00052, partly present)
(1) UMP <=> UDP. ATP + UMP <=> ADP + UDP (R00158, EC 2.7.4.14). Catalysed by UMP-CMP kinase: 113703344.
(2) UDP <=> UTP. ATP + UDP <=> ADP + UTP (R00156, EC 2.7.4.6). Catalysed by nucleoside-diphosphate kinase: 113703916.
(3) UTP <=> CTP. Reaction R00571 or R00573.
(4) CTP <=> CDP. ATP + CDP <=> ADP + CTP (R00570, EC 2.7.4.6). Catalysed by nucleoside-diphosphate kinase: 113703916.

## Inositol phosphate metabolism, PI=> PIP2 => Ins(1,4,5)P3 => Ins(1,3,4,5)P4 (module M00130, partly present)
(1) 1-Phosphatidyl-D-myo-inositol <=> 1-Phosphatidyl-1D-myo-inositol 4-phosphate. ATP + 1-Phosphatidyl-D-myo-inositol <=> ADP + 1-Phosphatidyl-1D-myo-inositol 4-phosphate (R03361, EC 2.7.1.67). Catalysed by phosphatidylinositol 4-kinase A: 140036761; phosphatidylinositol 4-kinase B: 113698587.
(2) 1-Phosphatidyl-1D-myo-inositol 4-phosphate <=> 1-Phosphatidyl-D-myo-inositol 4,5-bisphosphate. ATP + 1-Phosphatidyl-1D-myo-inositol 4-phosphate <=> ADP + 1-Phosphatidyl-D-myo-inositol 4,5-bisphosphate (R03469, EC 2.7.1.68). Catalysed by 1-phosphatidylinositol-4-phosphate 5-kinase: 140008304.
(3) 1-Phosphatidyl-D-myo-inositol 4,5-bisphosphate <=> D-myo-Inositol 1,4,5-trisphosphate. 1-Phosphatidyl-D-myo-inositol 4,5-bisphosphate + H2O <=> D-myo-Inositol 1,4,5-trisphosphate + 1,2-Diacyl-sn-glycerol (R03435, EC 3.1.4.11). Catalysed by phosphatidylinositol phospholipase C, delta: 113697523, 113711196.
(4) D-myo-Inositol 1,4,5-trisphosphate <=> 1D-myo-Inositol 1,3,4,5-tetrakisphosphate. Reaction R03433.

## N-glycan precursor trimming (module M00073, partly present)
(1) (Glc)3 (GlcNAc)2 (Man)9 (Asn)1 <=> (Glc)2 (GlcNAc)2 (Man)9 (Asn)1. Reaction R05979.
(2) (Glc)2 (GlcNAc)2 (Man)9 (Asn)1 <=> (Glc)1 (GlcNAc)2 (Man)9 (Asn)1. H2O + G00171 <=> D-Glucose + G00010 (R05980, EC 3.2.1.207). Catalysed by mannosyl-oligosaccharide alpha-1,3-glucosidase: 113719149.
(3) (Glc)1 (GlcNAc)2 (Man)9 (Asn)1 <=> (GlcNAc)2 (Man)9 (Asn)1. H2O + G00010 <=> D-Glucose + G00011 (R05981, EC 3.2.1.207). Catalysed by mannosyl-oligosaccharide alpha-1,3-glucosidase: 113719149.
(4) (GlcNAc)2 (Man)9 (Asn)1 <=> (GlcNAc)2 (Man)8 (Asn)1. Reaction R06722.
(5) (GlcNAc)2 (Man)8 (Asn)1 <=> (GlcNAc)2 (Man)5 (Asn)1. G10694 + 3 H2O <=> G00012 + 3 D-Mannose (R12479, EC 3.2.1.113). Catalysed by mannosyl-oligosaccharide alpha-1,2-mannosidase: 113742156.

## Guanine ribonucleotide degradation, GMP => Urate (module M00959, partly present)
(1) GMP <=> Guanosine. GMP + H2O <=> Guanosine + Orthophosphate (R01227, EC 3.1.3.5). Catalysed by 5'/3'-nucleotidase: 113734128.
(2) Guanosine <=> Guanine. Reaction R02147.
(3) Guanine <=> Xanthine. Reaction R01676.
(4) Xanthine <=> Urate. Xanthine + NAD+ + H2O <=> Urate + NADH + H+ (R02103, EC 1.17.1.4). Catalysed by xanthine dehydrogenase/oxidase: 113699931, 113701417. Alternatively: Xanthine + H2O + Oxygen <=> Urate + Hydrogen peroxide (R02107, EC 1.17.3.2). Catalysed by xanthine dehydrogenase/oxidase: 113699931, 113701417.

## GABA (gamma-Aminobutyrate) shunt (module M00027, partly present)
(1) L-Glutamate <=> 4-Aminobutanoate. L-Glutamate <=> 4-Aminobutanoate + CO2 (R00261, EC 4.1.1.15). Catalysed by glutamate decarboxylase: 113715653.
(2) 4-Aminobutanoate <=> Succinate semialdehyde. 4-Aminobutanoate + Pyruvate <=> Succinate semialdehyde + L-Alanine (R10178, EC 2.6.1.96). Catalysed by 4-aminobutyrate---pyruvate transaminase: 140006395.
(3) Succinate semialdehyde <=> Succinate. Reaction R00713 or R00714.

## Inositol phosphate metabolism, Ins(1,3,4)P3 => phytate (module M00132, partly present)
(1) 1D-myo-Inositol 1,3,4-trisphosphate <=> 1D-myo-Inositol 1,3,4,6-tetrakisphosphate. ATP + 1D-myo-Inositol 1,3,4-trisphosphate <=> ADP + 1D-myo-Inositol 1,3,4,6-tetrakisphosphate (R03429, EC 2.7.1.159). Catalysed by inositol-1,3,4-trisphosphate 5/6-kinase / inositol-tetrakisphosphate 1-kinase: 113724760, 140004186.
(2) 1D-myo-Inositol 1,3,4,6-tetrakisphosphate <=> 1D-myo-Inositol 1,3,4,5,6-pentakisphosphate. ATP + 1D-myo-Inositol 1,3,4,6-tetrakisphosphate <=> ADP + 1D-myo-Inositol 1,3,4,5,6-pentakisphosphate (R03478, EC 2.7.1.140). Catalysed by inositol-polyphosphate multikinase: 113739979.
(3) 1D-myo-Inositol 1,3,4,5,6-pentakisphosphate <=> Phytic acid. Reaction R05202.

## Melatonin biosynthesis, plants, tryptophan => serotonin => melatonin (module M00936, partly present)
(1) L-Tryptophan <=> Tryptamine. L-Tryptophan <=> Tryptamine + CO2 (R00685, EC 4.1.1.105, 4.1.1.28). Catalysed by aromatic-L-amino-acid/L-tryptophan decarboxylase: 113690089, 113707994, 113714399, 113717860.
(2) Tryptamine <=> Serotonin. Reaction R12659.
(3) Serotonin <=> N-Acetylserotonin. Reaction R02911.
(4) N-Acetylserotonin <=> Melatonin. S-Adenosyl-L-methionine + N-Acetylserotonin <=> S-Adenosyl-L-homocysteine + Melatonin (R03130, EC 2.1.1.4). Catalysed by caffeic acid 3-O-methyltransferase / acetylserotonin O-methyltransferase / flavone 3'-O-methyltransferase: 113689968, 113691019, 113717575, 113722633, 113733046, 113733132, 113741299.

## GPI-anchor remodeling (module M00983, partly present)
(1) C22970 <=> C22971. C22970 + H2O <=> C22971 + Hexadecanoic acid (R13398, EC 3.-.-.-). Catalysed by GPI inositol-deacylase: 113722937.
(2) C22971 <=> C22963. C22971 + H2O <=> C22963 + Ethanolamine phosphate (R13399, EC 3.1.-.-). Catalysed by ethanolamine phosphate phosphodiesterase: 113742319.
(3) C22963 <=> C22964. Reaction R13394.
(4) C22964 <=> C22965. Reaction R13396.

## Further reactions
  3-Oxopalmitoyl-CoA <=> Tetradecanoyl-CoA + Acetyl-CoA. Tetradecanoyl-CoA + Acetyl-CoA <=> CoA + 3-Oxopalmitoyl-CoA (R03991, EC 2.3.1.16). Catalysed by acetyl-CoA acyltransferase 1: 113734414.
  3-Oxotetradecanoyl-CoA <=> Lauroyl-CoA + Acetyl-CoA. Lauroyl-CoA + Acetyl-CoA <=> CoA + 3-Oxotetradecanoyl-CoA (R03858, EC 2.3.1.16). Catalysed by acetyl-CoA acyltransferase 1: 113734414.
